Pathway: Fructose and mannose metabolism - Corynebacterium glutamicum R
KEGG pathway cgt00051
Organism: Corynebacterium glutamicum R (Prokaryotes > Bacteria > Actinomycetota > Corynebacterium)
Genes are placed on KEGG's reference pathway by orthology. The organism may not use every step.
Class: Metabolism > Carbohydrate metabolism

[GDP-Man biosynthesis, Fru-6P => GDP-Man (module M01000, complete in this genome)]
1. D-Fructose 6-phosphate <=> D-Mannose 6-phosphate. D-Mannose 6-phosphate <=> D-Fructose 6-phosphate (R00772, EC 5.3.1.8). Catalysed by mannose-6-phosphate isomerase: cgR_0857.
2. D-Mannose 6-phosphate <=> D-Mannose 1-phosphate (R01818, EC 5.4.2.8). Catalysed by phosphomannomutase: cgR_0806, cgR_0855.
3. D-Mannose 1-phosphate => GDP-mannose. GTP + D-Mannose 1-phosphate <=> Diphosphate + GDP-mannose (R00885, EC 2.7.7.13). Catalysed by mannose-1-phosphate guanylyltransferase: cgR_0851; mannose-1-phosphate guanylyltransferase: cgR_2694.

[Further reactions]
- D-Fructose 6-phosphate => D-Fructose 1,6-bisphosphate. ATP + D-Fructose 6-phosphate <=> ADP + D-Fructose 1,6-bisphosphate (R00756, EC 2.7.1.11). Catalysed by ATP-dependent phosphofructokinase / diphosphate-dependent phosphofructokinase: cgR_1327.
- D-Fructose 1,6-bisphosphate => D-Fructose 6-phosphate. D-Fructose 1,6-bisphosphate + H2O <=> D-Fructose 6-phosphate + Orthophosphate (R00762, EC 3.1.3.11). Catalysed by fructose-1,6-bisphosphatase II: cgR_1103.
- D-Fructose 6-phosphate <=> D-Fructose 1,6-bisphosphate. Diphosphate + D-Fructose 6-phosphate <=> Orthophosphate + D-Fructose 1,6-bisphosphate (R00764, EC 2.7.1.90). Catalysed by ATP-dependent phosphofructokinase / diphosphate-dependent phosphofructokinase: cgR_1327.
- D-Fructose 1,6-bisphosphate <=> D-Glyceraldehyde 3-phosphate. D-Fructose 1,6-bisphosphate <=> Glycerone phosphate + D-Glyceraldehyde 3-phosphate (R01068, EC 4.1.2.13). Catalysed by fructose-bisphosphate aldolase, class II: cgR_2667.
- D-Glyceraldehyde 3-phosphate <=> Glycerone phosphate (R01015, EC 5.3.1.1). Catalysed by triosephosphate isomerase (TIM): cgR_1634.
- D-Fructose 1-phosphate <=> Glycerone phosphate + D-Glyceraldehyde (R02568, EC 4.1.2.13). Catalysed by fructose-bisphosphate aldolase, class II: cgR_2667.
- D-Fructose 1-phosphate => D-Fructose 1,6-bisphosphate. ATP + D-Fructose 1-phosphate <=> ADP + D-Fructose 1,6-bisphosphate (R13203, EC 2.7.1.56). Catalysed by 1-phosphofructokinase: cgR_1762, cgR_1765.
- D-Fructose => D-Fructose 1-phosphate. Protein N(pi)-phospho-L-histidine + D-Fructose <=> Protein histidine + D-Fructose 1-phosphate (R03232, EC 2.7.1.202). Catalysed by fructose PTS system EIIBC or EIIC component: cgR_1766.
- 2-Dehydro-3-deoxy-L-rhamnonate => 2,4-Diketo-3-deoxy-L-fuconate. 2-Dehydro-3-deoxy-L-rhamnonate + NAD+ <=> 2,4-Diketo-3-deoxy-L-fuconate + NADH + H+ (R11339, EC 1.1.1.401). Catalysed by 2-dehydro-3-deoxy-L-rhamnonate dehydrogenase (NAD+): cgR_2332.
- D-Allose 6-phosphate <=> D-Allulose 6-phosphate (R09030, EC 5.3.1.6). Catalysed by ribose 5-phosphate isomerase B: cgR_2318.
- Mannitol <=> D-Fructose. Mannitol + NAD+ <=> D-Fructose + NADH + H+ (R00868, EC 1.1.1.67). Catalysed by mannitol 2-dehydrogenase: cgR_0185.

[Modules complete in this genome]
- GDP-Man biosynthesis, Fru-6P => GDP-Man (M01000)
